N-acetyl-D-galactosamine degradation in an organism or community that the file does not name
Subsystem of output_orthofinder_from_HS (PaulineGHG/aucomana), a genome-scale metabolic model of an organism or community that the file does not name. It holds 3 reactions and 5 genes.

1. N-acetylglucosamine-6-phosphate deacetylase
   H2O + N-acetyl-D-galactosamine 6-phosphate -> D-galactosamine 6-phosphate + acetate  (cytosol)
   Genes: (c0752) or (c3892)

2. putative tagatose-6-phosphate kinase
   D-tagatofuranose 6-phosphate + ATP -> H+ + D-tagatofuranose 1,6-bisphosphate + ADP  (cytosol)
   Genes: c2620

3. D-tagatose-bisphosphate aldolase, class II, non-catalytic subunit
   D-tagatofuranose 1,6-bisphosphate -> glycerone phosphate + D-glyceraldehyde 3-phosphate  (cytosol)
   Genes: (c3887) or (c3894)

Genes: c0752, c3892, c3887, c3894, c2620